4 hydroxyphenylacetate catabolism in an organism or community that the file does not name
Subsystem of ChargeInt (egreen18/LrGG_GEM), a genome-scale metabolic model of an organism or community that the file does not name. It holds 4 reactions and 2 genes.
The model file names no subsystems; reactions are grouped by the subsystem or pathway that their identifiers have in BiGG, VMH, KEGG or MetaCyc, so a group may be only a fragment of its pathway.

1. 4 hydroxyphenylacetate 3 monooxygenase FADH2, EC 1.14.14.9
   O2 + 4-Hydroxyphenylacetate + Flavin adenine dinucleotide reduced -> H2O + 3-4-Dihydroxyphenylacetate + Flavin adenine dinucleotide oxidized  (cytosol)
   Note: RHEA: 30595;30596;30597;30598
MetaNetX (MNX) Equation: MNXR81399
BioCyc: META:RXN-8505

2. 3 4 dihydroxyphenylacetate 2 3 dioxygenase, EC 1.13.11.15
   O2 + 3-4-Dihydroxyphenylacetate -> H+ + 2-Hydroxy-5-carboxymethylmuconate-Semialdehyde  (cytosol)
   Note: BioCyc: META:1.13.11.15-RXN
MetaNetX (MNX) Equation: MNXR56777
KEGG Reaction: R03303
RHEA: 15633;15634;15635;15636
UniPathway Reaction: UCR03303;UER00417

3. 4 carboxy 2 hydroxymuconate 6 semialdehyde dehydrogenase, EC 1.2.1.60
   H2O + Nicotinamide adenine dinucleotide + 2-Hydroxy-5-carboxymethylmuconate-Semialdehyde -> 2 H+ + Nicotinamide adenine dinucleotide - reduced + 5-Carboxymethyl-2-hydroxymuconate  (cytosol)
   Genes: lcl_NC_013198_1_prot_WP_005688039_1_198
   Note: BioCyc: META:CHMS-DEHYDROGENASE-RXN
MetaNetX (MNX) Equation: MNXR56603
KEGG Reaction: R04418
RHEA: 15681;15682;15683;15684
UniPathway Reaction: UCR04418;UER00418

4. 5 carboxy 2 oxohept 3 enedioate decarboxylation
   H+ + 5-Carboxy-2-oxohept-3-enedioate -> 2-Hydroxyhepta-2-4-dienedioate + CO2  (cytosol)
   Genes: lcl_NC_013198_1_prot_WP_005687502_1_1394
   Note: MetaNetX (MNX) Equation: MNXR81414